AGORA2 Escherichia coli MP020980 1: Drug metabolism
Organism: Escherichia coli MP020980 1
184 reactions and 3 genes.

1. 1-hydroxy S-ibuprofen beta-glucuronidase (1HIBUP_S_GLCAASE)
   1-hydroxy S-ibuprofen-glucuronide + H2O → 1-hydroxy S-ibuprofen + D-glucuronate + H+  (cytosol)
   Genes: 1125638.3.2246_56.peg

2. 1-OH-midazolam-glucuronide beta-glucuronidase (1HMDGLUC_GLCAASE)
   1-OH-midazolam-glucuronide + H2O → 1-OH-midazolam + D-glucuronate  (cytosol)
   Genes: 1125638.3.2246_56.peg

3. 2-hydroxy-atorvastatin-acyl-glucuronide beta-glucuronidase (2HATVACIDGLUC_GLCAASE)
   2-hydroxy-atorvastatin-acyl-glucuronide + H2O → 2-hydroxy-atorvastatin-acid / ortho-hydroxy-atorvastatin acid + D-glucuronate + H+  (cytosol)
   Genes: 1125638.3.2246_56.peg

4. 2-hydroxy-atorvastatin-lactone-glucuronide beta-glucuronidase (2HATVLACGLUC_GLCAASE)
   2-hydroxy-atorvastatin-lactone-glucuronide + H2O → 2-hydroxy-atorvastatin-lactone / ortho-hydroxy-atorvastatin lactone + D-glucuronate  (cytosol)
   Genes: 1125638.3.2246_56.peg

5. 2-hydroxy-S-ibuprofen beta-glucuronidase (2HIBUP_S_GLCAASE)
   2-hydroxy S-ibuprofen-glucuronide + H2O → 2-hydroxy-S-ibuprofen + D-glucuronate + H+  (cytosol)
   Genes: 1125638.3.2246_56.peg

6. 2-Hydroxy Carbamazepine Glucuronide beta-glucuronidase (2OH_CBZ_GLC_GLCAASE)
   2-Hydroxy Carbamazepine Glucuronide + H2O → 2-Hydroxycarbamazepine + D-glucuronate  (cytosol)
   Genes: 1125638.3.2246_56.peg

7. 2-Hydroxymetronidazole Glucuronide beta-glucuronidase (2OH_MTZ_GLC_GLCAASE)
   2-Hydroxymetronidazole Glucuronide + H2O → 2-Hydroxymetronidazole + D-glucuronate  (cytosol)
   Genes: 1125638.3.2246_56.peg

8. 3-hydroxy S-ibuprofen beta-glucuronidase (3HIBUP_S_GLCAASE)
   3-hydroxy S-ibuprofen-glucuronide + H2O → 3-hydroxy S-ibuprofen + D-glucuronate + H+  (cytosol)
   Genes: 1125638.3.2246_56.peg

9. 3-Hydroxy Carbamazepine Glucuronide beta-glucuronidase (3OH_CBZ_GLC_GLCAASE)
   3-Hydroxy Carbamazepine Glucuronide + H2O → 3-Hydroxycarbamazepine + D-glucuronate  (cytosol)
   Genes: 1125638.3.2246_56.peg

10. 3-Hydroxydesloratadine Glucuronide beta-glucuronidase (3OH_DLOR_GLC_GLCAASE)
   3-Hydroxydesloratadine Glucuronide + H2O → 3-Hydroxydesloratadine + D-glucuronate  (cytosol)
   Genes: 1125638.3.2246_56.peg

11. 3-Hydroxy N-Desethylamiodarone Glucuronide (3-Hydroxy_MDEA_Glc) (M15) beta-glucuronidase (3OH_MDEA_GLC_GLCAASE)
   3-Hydroxy N-Desethylamiodarone Glucuronide (3-Hydroxy_MDEA_Glc) (M15) + H2O → 3-Hydroxy N-Desethylamiodarone (3-Hydroxy_MDEA) (M8) + D-glucuronate  (cytosol)
   Genes: 1125638.3.2246_56.peg

12. 3-Hydroxymorphinan O-Glucuronide beta-glucuronidase (3OH_MXN_GLC_GLCAASE)
   3-Hydroxymorphinan O-Glucuronide + H2O → 3-Hydroxymorphinan + D-glucuronate  (cytosol)
   Genes: 1125638.3.2246_56.peg

13. 4-Dehydroxytempol 1-O-Glucuronide beta-glucuronidase (4DH_TPNO_1GLC_GLCAASE)
   4-Dehydroxytempol 1-O-Glucuronide + H2O → 4-Dehydroxytempol + D-glucuronate + H+  (cytosol)
   Genes: 1125638.3.2246_56.peg

14. 4-OH-midazolam-glucuronide beta-glucuronidase (4HMDGLUC_GLCAASE)
   4-OH-midazolam-glucuronide + H2O → 4-OH-midazolam + D-glucuronate  (cytosol)
   Genes: 1125638.3.2246_56.peg

15. 4-Hydroxydiclofenac Glucuronide beta-glucuronidase (4OH_DCF_GLC_GLCAASE)
   4-Hydroxydiclofenac Glucuronide + H2O → 4-Hydroxydiclofenac + D-glucuronate + H+  (cytosol)
   Genes: 1125638.3.2246_56.peg

16. 4-Hydroxybenzyl Ketoprofen Glucuronide beta-glucuronidase (4OH_KP_GLC_GLCAASE)
   4-Hydroxybenzyl Ketoprofen Glucuronide + H2O → 4-Hydroxybenzyl Ketoprofen + D-glucuronate + H+  (cytosol)
   Genes: 1125638.3.2246_56.peg

17. 4-Hydroxy Levamisole Glucuronide beta-glucuronidase (4OH_LEVOLE_GLC_GLCAASE)
   4-Hydroxy Levamisole Glucuronide + H2O → 4-Hydroxy Levamisole (M1) + D-glucuronate  (cytosol)
   Genes: 1125638.3.2246_56.peg

18. 4-Hydroxymethamphetamine Glucuronide beta-glucuronidase (4OH_METH_GLC_GLCAASE)
   4-Hydroxymethamphetamine Glucuronide + H2O → 4-Hydroxymethamphetamine + D-glucuronate + H+  (cytosol)
   Genes: 1125638.3.2246_56.peg

19. 4-Hydroxypropranolol Glucuronide beta-glucuronidase (4OH_PROPL_GLC_GLCAASE)
   4-Hydroxypropranolol Glucuronide + H2O → 4-Hydroxypropanolol + D-glucuronate  (cytosol)
   Genes: 1125638.3.2246_56.peg

20. 4-Hydroxy Triazolam Glucuronide beta-glucuronidase (4OH_TRZ_GLC_GLCAASE)
   4-Hydroxy Triazolam Glucuronide + H2O → 4-Hydroxytriazolam + D-glucuronate  (cytosol)
   Genes: 1125638.3.2246_56.peg

21. 4-Hydroxyvoriconazole Glucuronide beta-glucuronidase (4OH_VCZ_GLC_GLCAASE)
   4-Hydroxyvoriconazole Glucuronide + H2O → 4-Hydroxyvoriconazole + D-glucuronate + H+  (cytosol)
   Genes: 1125638.3.2246_56.peg

22. 5-hydroxy-fluvastatin-glucuronide beta-glucuronidase (5OHFVSGLU_GLCAASE)
   5-hydroxy-fluvastatin-glucuronide + H2O → 5-hydroxy-fluvastatin + D-glucuronate  (cytosol)
   Genes: 1125638.3.2246_56.peg

23. 5-Hydroxy-Sulfapyridine-O-Glucuronide beta-glucuronidase (5OH_SULFP_GLC_GLCAASE)
   5-Hydroxy-Sulfapyridine-O-Glucuronide + H2O → 5-Hydroxy-Sulfapyridine + D-glucuronate + H+  (cytosol)
   Genes: 1125638.3.2246_56.peg

24. 6-beta-OH-gliclazide-glucuronide beta-glucuronidase (6BHGLZGLC_GLCAASE)
   6-beta-OH-gliclazide-glucuronide + H2O → 6-beta-OH-gliclazide + D-glucuronate  (cytosol)
   Genes: 1125638.3.2246_56.peg

25. 6-hydroxy-fluvastatin-glucuronide beta-glucuronidase (6OHFVSGLU_GLCAASE)
   6-hydroxy-fluvastatin-glucuronide + H2O → 6-hydroxy-fluvastatin + D-glucuronate  (cytosol)
   Genes: 1125638.3.2246_56.peg

26. 7-beta-OH-gliclazide beta-glucuronidase (7BHGLZ_GLCAASE)
   7-beta-OH-gliclazide-glucuronide + H2O → 7-beta-OH-gliclazide + D-glucuronate  (cytosol)
   Genes: 1125638.3.2246_56.peg

27. 7-hydroxy-Efavirenz Glucuronide beta-glucuronidase (7OH_EFV_GLC_GLCAASE)
   7-hydroxy-Efavirenz Glucuronide + H2O → 7-hydroxy-Efavirenz + D-glucuronate + H+  (cytosol)
   Genes: 1125638.3.2246_56.peg

28. 8 14-Dihydroxyefavirenz Glucuronide beta-glucuronidase (814DIOH_EFV_GLC_GLCAASE)
   8,14-Dihydroxyefavirenz Glucuronide + H2O → 8,14-Dihydroxyefavirenz + D-glucuronate + H+  (cytosol)
   Genes: 1125638.3.2246_56.peg

29. 8-hydroxy-Efavirenz Glucuronide beta-glucuronidase (8OH_EFV_GLC_GLCAASE)
   8-hydroxy-Efavirenz Glucuronide + H2O → 8-hydroxy-Efavirenz + D-glucuronate + H+  (cytosol)
   Genes: 1125638.3.2246_56.peg

30. 5-aminosalicylic acid acetylation (AC5ASAc)
   5-Aminosalicylic Acid (Mesalamine) + Acetyl-CoA → N-Acetyl-5-Aminosalicylic Acid + CoA  (cytosol)
   Genes: 1125638.3.2123_48.peg

31. Acetaminophen glucuronide beta-glucuronidase (ACMPGLU_GLCAASE)
   Acetaminophen glucuronide + H2O → acetaminophen/ paracetamol + D-glucuronate  (cytosol)
   Genes: 1125638.3.2246_56.peg

32. Acetaminophen Glucuronide beta-glucuronidase (ACMP_GLC_GLCAASE)
   Acetaminophen Glucuronide + H2O → acetaminophen/ paracetamol + D-glucuronate  (cytosol)
   Genes: 1125638.3.2246_56.peg

33. Acetyl 4-Aminobenzoylglycine Glucuronide beta-glucuronidase (AC_AMN_B_GLY_GLC_GLCAASE)
   Acetyl 4-Aminobenzoylglycine Glucuronide + H2O → Acetyl 4-Aminobenzoylglycine + D-glucuronate  (cytosol)
   Genes: 1125638.3.2246_56.peg

34. Glycerone Phosphate Phosphohydrolase (Fostamatinib), periplasmatic (ALKP_R788epp)
   O2 [periplasm] + R788 (Fostamatinib) [periplasm] → CO2 [periplasm] + H+ [cytosol] + phosphate [cytosol] + R406 [periplasm]

35. 4-Hydroxyalprazolam Glucuronide beta-glucuronidase (ALPZ_4OH_GLC_GLCAASE)
   4-Hydroxyalprazolam Glucuronide + H2O → 4-Hydroxyalprazolam + D-glucuronate  (cytosol)
   Genes: 1125638.3.2246_56.peg

36. Alpha-Hydroxyalprazolam Glucuronide beta-glucuronidase (ALPZ_AOH_GLC_GLCAASE)
   Alpha-Hydroxyalprazolam Glucuronide + H2O → Alpha-Hydroxyalprazolam + D-glucuronate  (cytosol)
   Genes: 1125638.3.2246_56.peg

37. Desmethylalfentanil Glucuronide (AM14 Glucuronide) beta-glucuronidase (AM14_GLC_GLCAASE)
   Desmethylalfentanil Glucuronide (AM14 Glucuronide) + H2O → Desmethylalfentanil (AM14) + D-glucuronate + H+  (cytosol)
   Genes: 1125638.3.2246_56.peg

38. AM1c-glucuronide (cyclosporine) beta-glucuronidase (AM1CGLC_GLCAASE)
   AM1c-glucuronide (cyclosporine) + H2O → AM1c (cyclosporine) + D-glucuronate  (cytosol)
   Genes: 1125638.3.2246_56.peg

39. N-(4-Hydroxyphenyl)Propanamide Glucuronide (AM5 Glucuronide) beta-glucuronidase (AM5_GLC_GLCAASE)
   N-(4-Hydroxyphenyl)Propanamide Glucuronide (AM5 Glucuronide) + H2O → N-(4-Hydroxyphenyl)Propanamide (AM5) + D-glucuronate + H+  (cytosol)
   Genes: 1125638.3.2246_56.peg

40. Desmethylnoralfentanil Glucuronide (AM6 Glucuronide) beta-glucuronidase (AM6_GLC_GLCAASE)
   Desmethylnoralfentanil Glucuronide (AM6 Glucuronide) + H2O → Desmethylnoralfentanil (AM6) + D-glucuronate + H+  (cytosol)
   Genes: 1125638.3.2246_56.peg

41. Carboxylamiodarone Glucuronide (M19) beta-glucuronidase (AMIO_C_GLC_GLCAASE)
   Carboxylamiodarone Glucuronide (M19) + H2O → Carboxylamiodarone (M12) + D-glucuronate + H+  (cytosol)
   Genes: 1125638.3.2246_56.peg

42. Amiodarone Glucuronide (M16) beta-glucuronidase (AMIO_GLC_GLCAASE)
   Amiodarone Glucuronide (M16) + H2O → Amiodarone + D-glucuronate + H+  (cytosol)
   Genes: 1125638.3.2246_56.peg

43. Amantadine M6 Glucuronide beta-glucuronidase (AMNTD_M6_GLC_GLCAASE)
   Amantadine M6 Glucuronide + H2O → Oxidation Product Of M3 M6 + D-glucuronate  (cytosol)
   Genes: 1125638.3.2246_56.peg

44. 4-Aminobenzoylglycine Glucuronide beta-glucuronidase (AMN_B_GLY_GLC_GLCAASE)
   4-Aminobenzoylglycine Glucuronide + H2O → 4-Aminobenzoylglycine + D-glucuronate  (cytosol)
   Genes: 1125638.3.2246_56.peg

45. atorvastatin-acyl-glucuronide / G2 beta-glucuronidase (ATVACYLGLUC_GLCAASE)
   atorvastatin-acyl-glucuronide / G2 → atorvastatin-lactone + D-glucuronate  (cytosol)
   Genes: 1125638.3.2246_56.peg

46. atorvastatin-ether-glucuronide -G1 beta-glucuronidase (ATVETHGLUC_GLCAASE)
   atorvastatin-ether-glucuronide -G1 + 2 H2O → atorvastatin-acid + 2 D-glucuronate  (cytosol)
   Genes: 1125638.3.2246_56.peg

47. atorvastatin-lactone-ether-glucuronide / G3 beta-glucuronidase (ATVLACGLUC_GLCAASE)
   atorvastatin-lactone-ether-glucuronide / G3 + H2O → atorvastatin-lactone + D-glucuronate  (cytosol)
   Genes: 1125638.3.2246_56.peg

48. Bis-(P-Hydroxy-Phenyl)-Pyridyl-2-Methane Glucuronide beta-glucuronidase (BHPM_GLC_GLCAASE)
   Bis-(P-Hydroxy-Phenyl)-Pyridyl-2-Methane Glucuronide + H2O → (Bis-(P-Hydroxyphenyl)-Pyridyl-2-Methane + D-glucuronate + H+  (cytosol)
   Genes: 1125638.3.2246_56.peg

49. BILR M10 beta-glucuronidase (BILR_M10_GLCAASE)
   BILR M10 + H2O → BILR 355 + D-glucuronate + H+  (cytosol)
   Genes: 1125638.3.2246_56.peg

50. BILR M12 beta-glucuronidase (BILR_M12_GLCAASE)
   BILR M12 + H2O → BILR M7 + D-glucuronate + H+  (cytosol)
   Genes: 1125638.3.2246_56.peg

51. BILR M15 beta-glucuronidase (BILR_M15_GLCAASE)
   BILR M15 + H2O → BILR M14 + D-glucuronate + H+  (cytosol)
   Genes: 1125638.3.2246_56.peg

52. BILR M16 beta-glucuronidase (BILR_M16_GLCAASE)
   BILR M16 + H2O → BILR 355 + D-glucuronate + H+  (cytosol)
   Genes: 1125638.3.2246_56.peg

53. Bosentan Glucuronide beta-glucuronidase (BSN_GLC_GLCAASE)
   Bosentan Glucuronide + H2O → Bosentan + D-glucuronate + H+  (cytosol)
   Genes: 1125638.3.2246_56.peg

54. Benzoic Acid Glucuronide beta-glucuronidase (BZ_GLC_GLCAASE)
   Benzoic Acid Glucuronide + H2O → benzoate + D-glucuronate + H+  (cytosol)
   Genes: 1125638.3.2246_56.peg

55. Chloramphenicol Microbiota nitroreduction, periplasmatic (CAP_NRepp)
   Chloramphenicol [periplasm] + H+ [cytosol] + NADPH [cytosol] ⇌ H2O [cytosol] + NADP+ [cytosol] + Nitrosochloramphenicol [periplasm]

56. S-carboxy ibuprofen beta-glucuronidase (CARIBUP_S_GLCAASE)
   S-carboxy ibuprofen glucuronide + H2O → S-carboxy ibuprofen + D-glucuronate + H+  (cytosol)
   Genes: 1125638.3.2246_56.peg

57. Carbamazepine Glucuronide beta-glucuronidase (CBZ_GLC_GLCAASE)
   Carbamazepine Glucuronide + H2O → Carbamazepine + D-glucuronate  (cytosol)
   Genes: 1125638.3.2246_56.peg

58. Cytochrome Cbb3 oxidase (Ubiquinol), periplasmatic (CCOuqpp)
   4 H+ [cytosol] + 0.5 O2 [cytosol] + Ubiquinol-8 [cytosol] → H2O [cytosol] + 4 H+ [periplasm] + Ubiquinone-8 [cytosol]

59. CD6168 Glucuronide beta-glucuronidase (CD6168_GLC_GLCAASE)
   CD6168 Glucuronide + H2O → CD6168 + D-glucuronate + 2 H+  (cytosol)
   Genes: 1125638.3.2246_56.peg

60. Chloramphenicol 3-Glucuronide beta-glucuronidase (CHLPHNCL_GLC_GLCAASE)
   Chloramphenicol 3-Glucuronide + H2O → Chloramphenicol + D-glucuronate  (cytosol)
   Genes: 1125638.3.2246_56.peg

61. Carboxycelecoxib Glucuronide beta-glucuronidase (CLCXB_C_GLC_GLCAASE)
   Carboxycelecoxib Glucuronide + H2O → Carboxycelecoxib + D-glucuronate + H+  (cytosol)
   Genes: 1125638.3.2246_56.peg

62. Celecoxib Glucuronide beta-glucuronidase (CLCXB_GLC_GLCAASE)
   Celecoxib Glucuronide + H2O → Celecoxib + D-glucuronate  (cytosol)
   Genes: 1125638.3.2246_56.peg

63. Clopidogrel Acyl-Beta-D-Glucuronide beta-glucuronidase (CLOBI_GLC_GLCAASE)
   Clopidogrel Acyl-Beta-D-Glucuronide + H2O → Clopidogrel Carboxylic Acid + D-glucuronate  (cytosol)
   Genes: 1125638.3.2246_56.peg

64. cerivastatin-M1-glucuronide beta-glucuronidase (CVM1GLUC_GLCAASE)
   cerivastatin-M1-glucuronide + H2O → cerivastatin-M1 + D-glucuronate  (cytosol)
   Genes: 1125638.3.2246_56.peg

65. cerivastatin-M23-glucuronide beta-glucuronidase (CVM23GLUC_GLCAASE)
   cerivastatin-M23-glucuronide + H2O → cerivastatin-M23 + D-glucuronate  (cytosol)
   Genes: 1125638.3.2246_56.peg

66. Clonazepam Microbiota nitroreduction, periplasmatic (CZP_NRepp)
   Clonazepam [periplasm] + 3 H+ [cytosol] + 3 NADPH [cytosol] ⇌ 7-Aminoclonazepam [periplasm] + 2 H2O [cytosol] + 3 NADP+ [cytosol]

67. Deaminated Amiodarone Glucuronide (M14) beta-glucuronidase (DAA_GLC_GLCAASE)
   Deaminated Amiodarone Glucuronide (M14) + H2O → Deaminated Amiodarone (M5) + D-glucuronate  (cytosol)
   Genes: 1125638.3.2246_56.peg

68. Diclofenac Acyl Glucuronide beta-glucuronidase (DCF_GLC_GLCAASE)
   Diclofenac Acyl Glucuronide + H2O → Diclofenac + D-glucuronate + H+  (cytosol)
   Genes: 1125638.3.2246_56.peg

69. Di-N-Desethylamiodarone Glucuronide Conjugate (DDEA_Glc) beta-glucuronidase (DDEA_GLC_GLCAASE)
   Di-N-Desethylamiodarone Glucuronide Conjugate (DDEA_Glc) + H2O → Di-N-Desethylamiodarone (DDEA) + D-glucuronate  (cytosol)
   Genes: 1125638.3.2246_56.peg

70. Desmethylastemozole Glucuronide beta-glucuronidase (DES_ASTZL_GLC_GLCAASE)
   Desmethylastemozole Glucuronide + H2O → Desmethylastemizole + D-glucuronate  (cytosol)
   Genes: 1125638.3.2246_56.peg

71. Digoxin 16-Glucuronide beta-glucuronidase (DIGOXIN_GLC_GLCAASE)
   Digoxin 16-Glucuronide + H2O → Digoxin + D-glucuronate + H+  (cytosol)
   Genes: 1125638.3.2246_56.peg

72. Deleobuvir Glucuronide beta-glucuronidase (DLB_GLC_GLCAASE)
   Deleobuvir Glucuronide + H2O → Deleobuvir + D-glucuronate + 2 H+  (cytosol)
   Genes: 1125638.3.2246_56.peg

73. Donepezil Metabolite M11 beta-glucuronidase (DNPZ_M11_GLCAASE)
   Donepezil Metabolite M11 + H2O → 6-O-Desmethyldonepezil + D-glucuronate  (cytosol)
   Genes: 1125638.3.2246_56.peg

74. Donepezil Metabolite M12 beta-glucuronidase (DNPZ_M12_GLCAASE)
   Donepezil Metabolite M12 + H2O → 5-O-Desmethyl Donepezil + D-glucuronate  (cytosol)
   Genes: 1125638.3.2246_56.peg

75. Donepezil Metabolite M13 beta-glucuronidase (DNPZ_M13_GLCAASE)
   Donepezil Metabolite M13 + H2O → Donepezil Metabolite M9 + D-glucuronate  (cytosol)
   Genes: 1125638.3.2246_56.peg

76. Donepezil Metabolite M14 beta-glucuronidase (DNPZ_M14_GLCAASE)
   Donepezil Metabolite M14 + H2O → Donepezil Metabolite M9 + D-glucuronate  (cytosol)
   Genes: 1125638.3.2246_56.peg

77. Etravarine Dihydroxylated Glucuronide beta-glucuronidase (DOH_ETR_GLC_GLCAASE)
   Etravarine Dihydroxylated Glucuronide + H2O → Etravarine Dihydroxylated (M4, M5, M6) + D-glucuronate + H+  (cytosol)
   Genes: 1125638.3.2246_56.peg

78. Dihydroxyvoriconazole Glucuronide beta-glucuronidase (DOH_VCZ_GLC_GLCAASE)
   Dihydroxyvoriconazole Glucuronide + H2O → Dihydroxyvoriconazole + D-glucuronate + H+  (cytosol)
   Genes: 1125638.3.2246_56.peg

79. Dextrorphan O-Glucuronide beta-glucuronidase (DXO_GLC_GLCAASE)
   Dextrorphan O-Glucuronide + H2O → Dextrorphan + D-glucuronate + H+  (cytosol)
   Genes: 1125638.3.2246_56.peg

80. Efavirenz Glucuronide beta-glucuronidase (EFV_GLC_GLCAASE)
   Efavirenz Glucuronide + H2O → Efavirenz + D-glucuronate + H+  (cytosol)
   Genes: 1125638.3.2246_56.peg

81. Eltrombopag Glucuronide (M2) beta-glucuronidase (ELTR_GLC_GLCAASE)
   Eltrombopag Glucuronide (M2) + H2O → Eltrombopag + D-glucuronate + H+  (cytosol)
   Genes: 1125638.3.2246_56.peg

82. Eltrombopag M4 (Glucuronide Conjugate) beta-glucuronidase (ELTR_M4_GLCAASE)
   Eltrombopag M4 (Glucuronide Conjugate) + H2O → D-glucuronate + H+ + Sb_Y (Intermediate Of M4)  (cytosol)
   Genes: 1125638.3.2246_56.peg

83. Estradiol-17-glucuronide beta-glucuronidase (ESTRADIOLGLC_GLCAASE)
   17beta-estradiol 3-glucosiduronic acid + H2O → Estradiol c + D-glucuronate + H+  (cytosol)
   Genes: 1125638.3.2246_56.peg

84. Estriol-16-glucuronide beta-glucuronidase (ESTRIOLGLC_GLCAASE)
   16-Glucuronide-estriol + H2O → Estriol c + D-glucuronate + H+  (cytosol)
   Genes: 1125638.3.2246_56.peg

85. Estrone-3-glucuronide beta-glucuronidase (ESTRONEGLC_GLCAASE)
   estrone 3-glucosiduronic acid + H2O → Estrone cytosol + D-glucuronate + H+  (cytosol)
   Genes: 1125638.3.2246_56.peg

86. Ezetimibe Glucuronide beta-glucuronidase (EZTMB_GLC_GLCAASE)
   Ezetimibe Glucuronide + H2O → Ezetimibe + D-glucuronate  (cytosol)
   Genes: 1125638.3.2246_56.peg

87. Cytosine Deaminase (5-Fluorocytosine) (FCSND)
   5-Fluorocytosine + H2O + H+ → 5-Fluorouracil + Ammonium  (cytosol)
   Genes: 1125638.3.3896.peg

88. Cytosine Deaminase (5-Fluorocytosine), periplasmatic (FCSNDepp)
   5-Fluorocytosine + H2O + H+ → 5-Fluorouracil + Ammonium  (periplasm)

89. fluvstatin-glucuronide beta-glucuronidase (FVSGLUC_GLCAASE)
   fluvstatin-glucuronide + H2O → fluvastatin + D-glucuronate  (cytosol)
   Genes: 1125638.3.2246_56.peg

90. des-isopropyl-dihydro-fluvastatin-tetranor-glucuronide beta-glucuronidase (FVSTETGLU_GLCAASE)
   des-isopropyl-dihydro-fluvastatin-tetranor-glucuronide + H2O → des-isopropyl-dihydro-fluvastatin-tetranor + D-glucuronate  (cytosol)
   Genes: 1125638.3.2246_56.peg

91. Galantamine Glucuronide beta-glucuronidase (GLTMN_GLC_GLCAASE)
   Galantamine Glucuronide + H2O → D-glucuronate + Galantamine  (cytosol)
   Genes: 1125638.3.2246_56.peg

92. Gemfibrozil 1-O-Beta-Glucuronide beta-glucuronidase (GMFL_GLC_GLCAASE)
   Gemfibrozil 1-O-Beta-Glucuronide + H2O → D-glucuronate + Gemfibrozil + H+  (cytosol)
   Genes: 1125638.3.2246_56.peg

93. M3 Glucuronide beta-glucuronidase (GMFL_MIII_GLC_GLCAASE)
   M3 Glucuronide + H2O → D-glucuronate + Gemfibrozil M3 (Benzoic Acid Metabolite) + H+  (cytosol)
   Genes: 1125638.3.2246_56.peg

94. M2 Glucuronide beta-glucuronidase (GMFL_MII_GLC_GLCAASE)
   M2 Glucuronide + H2O → D-glucuronate + Gemfibrozil M2 (Benzyl Alcohol Metabolite) + H+  (cytosol)
   Genes: 1125638.3.2246_56.peg

95. M1 Glucuronide beta-glucuronidase (GMFL_MI_GLC_GLCAASE)
   M1 Glucuronide + H2O → D-glucuronate + Gemfibrozil M1 (4-Ring Hydroxylated Metabolite) + H+  (cytosol)
   Genes: 1125638.3.2246_56.peg

96. glucuronide-thiomethyl-acetaminophen conjugate beta-glucuronidase (GTACMP_GLCAASE)
   glucuronide-thiomethyl-acetaminophen conjugate + H2O → D-glucuronate + thiomethyl-conjugate-acetaminophen  (cytosol)
   Genes: 1125638.3.2246_56.peg

97. H+/K+ Gastric/Non-Gastric P-ATPase And ABC ATPase, periplasmatic (HKtpp), EC 3.6.3.10, 3.6.3.12
   ATP [cytosol] + H2O [cytosol] + potassium [periplasm] → ADP [cytosol] + H+ [periplasm] + potassium [cytosol] + phosphate [cytosol]

98. Hesperetin 3 7-Diglucuronide beta-glucuronidase (HST_37_DIGLC_GLCAASE)
   H2O + Hesperetin 3,7-Diglucuronide → D-glucuronate + Hesperetin 7-O-Glucuronide (Aglycone Of Hesperidin)  (cytosol)
   Genes: 1125638.3.2246_56.peg

99. Hesperetin 7-O-Glucuronide (Aglycone Of Hesperidin) beta-glucuronidase (HST_7_GLC_GLCAASE)
   H2O + Hesperetin 7-O-Glucuronide (Aglycone Of Hesperidin) → D-glucuronate + Hesperetin  (cytosol)
   Genes: 1125638.3.2246_56.peg

100. Hesperetin 3 7-Diglucuronide beta-glucuronidase (HST_37_DIGLC_GLCAASE2)
   H2O + Hesperetin 3,7-Diglucuronide → D-glucuronate + Hesperetin 3-O-Glucuronide (Aglycone Of Hesperidin)  (cytosol)
   Genes: 1125638.3.2246_56.peg

101. Hesperetin 3-O-Glucuronide (Aglycone Of Hesperidin) beta-glucuronidase (HST_3_GLC_GLCAASE)
   H2O + Hesperetin 3-O-Glucuronide (Aglycone Of Hesperidin) → D-glucuronate + Hesperetin  (cytosol)
   Genes: 1125638.3.2246_56.peg

102. Hesperetin 3-O-Glucuronide 7-Sulfate beta-glucuronidase (HST_3GLC_7S_GLCAASE)
   H2O + Hesperetin 3-O-Glucuronide 7-Sulfate → D-glucuronate + H+ + Hesperetin 7-O-Sulfate  (cytosol)
   Genes: 1125638.3.2246_56.peg

103. Hesperetin 7-O-Glucuronide 3-Sulfate beta-glucuronidase (HST_7GLC_3S_GLCAASE)
   H2O + Hesperetin 7-O-Glucuronide 3-Sulfate → D-glucuronate + H+ + Hesperetin 3-O-Sulfate  (cytosol)
   Genes: 1125638.3.2246_56.peg

104. ibuprofen acyl glucuronide beta-glucuronidase (IBUPGLUC_GLCAASE)
   H2O + ibuprofen acyl glucuronide → D-glucuronate + H+ + ibuprofen-S  (cytosol)
   Genes: 1125638.3.2246_56.peg

105. Indomethacin Glucuronide beta-glucuronidase (IMN_GLC_GLCAASE)
   H2O + Indomethacin Glucuronide → D-glucuronate + H+ + Indomethacin  (cytosol)
   Genes: 1125638.3.2246_56.peg

106. Indanyl Glucuronide M1 beta-glucuronidase (INV_M1_GLCAASE)
   H2O + Indanyl Glucuronide M1 → D-glucuronate + H+ + Indinavir  (cytosol)
   Genes: 1125638.3.2246_56.peg

107. 5-aminosalicylic acid acetylation (ISNZDAc)
   Acetyl-CoA + Isoniazid ⇌ N-Acetylisoniazid + CoA  (cytosol)
   Genes: 1125638.3.2123_48.peg

108. Isosorbide 5-Mononitrate 2-Beta-D-Glucuronide beta-glucuronidase (ISOSORBIDE_5MN_GLC_GLCAASE)
   H2O + Isosorbide 5-Mononitrate 2-Beta-D-Glucuronide → D-glucuronate + Isosorbide 5-Mononitrate  (cytosol)
   Genes: 1125638.3.2246_56.peg

109. Ketoprofen Glucuronide beta-glucuronidase (KPROFEN_GLC_GLCAASE)
   H2O + Ketoprofen Glucuronide → D-glucuronate + H+ + Ketoprofen (2-(3-Benzoylphenyl)Propionic Acid)  (cytosol)
   Genes: 1125638.3.2246_56.peg

110. Losartan-N1-glucuronide beta-glucuronidase (LSTN1GLUC_GLCAASE)
   H2O + Losartan-N1-glucuronide → D-glucuronate + H+ + Losartan  (cytosol)
   Genes: 1125638.3.2246_56.peg

111. Losartan-M4 (glucuronide derivative) beta-glucuronidase (LSTNM4_GLCAASE)
   H2O + Losartan-M4 (glucuronide derivative) → D-glucuronate + H+ + Losartan-E3174/ losartan-M6  (cytosol)
   Genes: 1125638.3.2246_56.peg

112. Losartan-N2-glucuronide / Losartan-M7 beta-glucuronidase (LSTNM7_GLCAASE)
   H2O + Losartan-N2-glucuronide / Losartan-M7 → D-glucuronate + H+ + Losartan  (cytosol)
   Genes: 1125638.3.2246_56.peg

113. Midazolam-glucuronide beta-glucuronidase (MDZGLC_GLCAASE)
   H2O + Midazolam-Glucuronide → D-glucuronate + H+ + Midazolam  (cytosol)
   Genes: 1125638.3.2246_56.peg

114. Midazolam Glucuronide beta-glucuronidase (MDZ_GLC_GLCAASE)
   H2O + Midazolam Glucuronide → D-glucuronate + Midazolam  (cytosol)
   Genes: 1125638.3.2246_56.peg

115. Misonidazole Glucuronide beta-glucuronidase (MISO_GLC_GLCAASE)
   H2O + Misonidazole Glucuronide → D-glucuronate + Misonidazole  (cytosol)
   Genes: 1125638.3.2246_56.peg

116. Morphine 3-Glucuronide beta-glucuronidase (MRPHN_3GLC_GLCAASE)
   H2O + Morphine 3-Glucuronide → D-glucuronate + H+ + Morphine  (cytosol)
   Genes: 1125638.3.2246_56.peg

117. Morphine 6-Glucuronide beta-glucuronidase (MRPHN_6GLC_GLCAASE)
   H2O + Morphine 6-Glucuronide → D-glucuronate + H+ + Morphine  (cytosol)
   Genes: 1125638.3.2246_56.peg

118. Metronidazole Beta-D-Glucuronide beta-glucuronidase (MTZ_GLC_GLCAASE)
   H2O + Metronidazole Beta-D-Glucuronide → D-glucuronate + Metronidazole  (cytosol)
   Genes: 1125638.3.2246_56.peg

119. Nisoldipine (M5) Glucuronide beta-glucuronidase (NSLDP_M5_GLC_GLCAASE)
   H2O + Nisoldipine (M5) Glucuronide → D-glucuronate + H+ + Nisoldipine (M5)  (cytosol)
   Genes: 1125638.3.2246_56.peg

120. Norverapamil Glucuronide beta-glucuronidase (NVERP_GLC_GLCAASE)
   H2O + H+ + Norverapamil Glucuronide → D-glucuronate + Norverapamil  (cytosol)
   Genes: 1125638.3.2246_56.peg

121. beta-glucuronidase reaction product export Norverapamil, periplasmatic (NVERPtepp)
   Norverapamil [cytosol] → Norverapamil [periplasm]

122. Nitrazepam Microbiota nitroreduction, periplasmatic (NZP_NRepp)
   3 H+ [periplasm] + 3 NADPH [cytosol] + Nitrazepam, Benzalin, Neozepam [periplasm] ⇌ 7-Amino Nitrozepam [periplasm] + 2 H2O [periplasm] + 3 NADP+ [cytosol]

123. N-Hydroxylated Phenacetin Glucuronide beta-glucuronidase (N_OH_PHTN_GLC_GLCAASE)
   N-Hydroxylated Phenacetin Glucuronide + H2O → N-Hydroxylated Phenacetin + D-glucuronate  (cytosol)
   Genes: 1125638.3.2246_56.peg

124. O-Desmethylepigalantamine Glucuronide beta-glucuronidase (ODSM_EGLTMN_GLC_GLCAASE)
   H2O + O-Desmethylepigalantamine Glucuronide → D-glucuronate + O-Desmethylepigalantamine  (cytosol)
   Genes: 1125638.3.2246_56.peg

125. O-Desmethylgalantamine Glucuronide beta-glucuronidase (ODSM_GLTMN_GLC_GLCAASE)
   H2O + O-Desmethylgalantamine Glucuronide → D-glucuronate + O-Desmethylgalantamine  (cytosol)
   Genes: 1125638.3.2246_56.peg

126. Etravarine Monohydroxylated Glucuronide (M7) beta-glucuronidase (OH_ETR_GLC_GLCAASE)
   H2O + Etravarine Monohydroxylated Glucuronide (M7) → D-glucuronate + H+ + Etravarine Monohydroxylated (M1, M2, M3)  (cytosol)
   Genes: 1125638.3.2246_56.peg

127. Phenobarbital O-Glucuronide beta-glucuronidase (OH_PBL_GLC_GLCAASE)
   H2O + Phenobarbital O-Glucuronide → D-glucuronate + P-Hydroxyphenobarbital  (cytosol)
   Genes: 1125638.3.2246_56.peg

128. 3-(3-Hydroxyphenyl)Propionate Glucuronide beta-glucuronidase (PHPPA_GLC_GLCAASE)
   H2O + 3-(3-Hydroxyphenyl)Propionate Glucuronide → D-glucuronate + p-hydroxyphenylpropionic acid  (cytosol)
   Genes: 1125638.3.2246_56.peg

129. Phenacetin Glucuronide beta-glucuronidase (PHTN_GLC_GLCAASE)
   H2O + Phenacetin Glucuronide → N-Hydroxylated Phenacetin + D-glucuronate  (cytosol)
   Genes: 1125638.3.2246_56.peg

130. Probenecid Acyl Beta-D-Glucuronide beta-glucuronidase (PROB_GLC_GLCAASE)
   H2O + Probenecid Acyl Beta-D-Glucuronide → D-glucuronate + H+ + Probenecid  (cytosol)
   Genes: 1125638.3.2246_56.peg

131. Prontosil Glucuronide beta-glucuronidase (PRONT_GLC_GLCAASE)
   H2O + Prontosil Glucuronide → D-glucuronate + Prontosil  (cytosol)
   Genes: 1125638.3.2246_56.peg

132. Propranolol Glucuronide beta-glucuronidase (PROPL_GLC_GLCAASE)
   H2O + Propranolol Glucuronide → D-glucuronate + Propranolol  (cytosol)
   Genes: 1125638.3.2246_56.peg

133. Paroxetine Mii Glucuronide beta-glucuronidase (PRX_MII_GLC_GLCAASE)
   H2O + Paroxetine Mii Glucuronide → D-glucuronate + H+ + Paroxetine Mii  (cytosol)
   Genes: 1125638.3.2246_56.peg

134. Paroxetine Mi Glucuronide beta-glucuronidase (PRX_MI_GLC_GLCAASE)
   H2O + Paroxetine Mi Glucuronide → D-glucuronate + H+ + Paroxetine Mi  (cytosol)
   Genes: 1125638.3.2246_56.peg

135. pitavastatin-glucuronide beta-glucuronidase (PTVSTGLUC_GLCAASE)
   2 H2O + pitavastatin-glucuronide → 2 D-glucuronate + 2 H+ + pitavastatin  (cytosol)
   Genes: 1125638.3.2246_56.peg

136. pravastatin glucuronide beta-glucuronidase (PVSGLUC_GLCAASE)
   H2O + pravastatin glucuronide → D-glucuronate + pravastatin  (cytosol)
   Genes: 1125638.3.2246_56.peg

137. Lactam N-Glucuronide Of R406 beta-glucuronidase (R406_GLC_GLCAASE)
   H2O + Lactam N-Glucuronide Of R406 → D-glucuronate + H+ + R406  (cytosol)
   Genes: 1125638.3.2246_56.peg

138. Glucuronide R529 beta-glucuronidase (R529_GLC_GLCAASE)
   H2O + Glucuronide R529 → D-glucuronate + H+ + R529  (cytosol)
   Genes: 1125638.3.2246_56.peg

139. Regorafenib-glucuronide beta-glucuronidase (REGFNB_GLC_GLCAASE)
   H2O + regorafenib-N-ß-glucuronide → D-glucuronate + H+ + Regorafenib  (cytosol)
   Genes: 1125638.3.2246_56.peg

140. Repaglinide Acyl-Beta-D-Glucuronide beta-glucuronidase (REP_GLC_GLCAASE)
   H2O + Repaglinide Acyl-Beta-D-Glucuronide → D-glucuronate + H+ + Repaglinide  (cytosol)
   Genes: 1125638.3.2246_56.peg

141. SKF 104557 Carbamyl Glucuronide beta-glucuronidase (RPN_104557_CB_GLC_GLCAASE)
   H2O + SKF 104557 Carbamyl Glucuronide → CO2 + D-glucuronate + H+ + SKF 104557 (N-Despropyl Ropinirole)  (cytosol)
   Genes: 1125638.3.2246_56.peg

142. SKF 96990 Glucuronide beta-glucuronidase (RPN_96990_GLC_GLCAASE)
   H2O + SKF 96990 Glucuronide → D-glucuronate + SKF 96990  (cytosol)
   Genes: 1125638.3.2246_56.peg

143. SKF 89124 Glucuronide beta-glucuronidase (RPN_OH_GLC_GLCAASE)
   H2O + SKF 89124 Glucuronide → D-glucuronate + Hydroxy Ropinirole  (cytosol)
   Genes: 1125638.3.2246_56.peg

144. rosuvastatin-glucuronide beta-glucuronidase (RSVGLUC_GLCAASE)
   2 H2O + rosuvastatin-glucuronide → 2 D-glucuronate + 2 H+ + rosuvastatin  (cytosol)
   Genes: 1125638.3.2246_56.peg

145. R-6-Hydroxywarfarin Glucuronate beta-glucuronidase (R_6OH_WARF_GLC_GLCAASE)
   R-6-Hydroxywarfarin Glucuronate + H2O → R-6-Hydroxywarfarin + D-glucuronate + 2 H+  (cytosol)
   Genes: 1125638.3.2246_56.peg

146. R-7-Hydroxy Warfarin Glucuronate beta-glucuronidase (R_7OH_WARF_GLC_GLCAASE)
   R-7-Hydroxy Warfarin Glucuronate + H2O → R-7-Hydroxywarfarin + D-glucuronate + 2 H+  (cytosol)
   Genes: 1125638.3.2246_56.peg

147. R-8-Hydroxywarfarin Glucuronate beta-glucuronidase (R_8OH_WARF_GLC_GLCAASE)
   R-8-Hydroxywarfarin Glucuronate + H2O → R-8-Hydroxywarfarin + D-glucuronate + 2 H+  (cytosol)
   Genes: 1125638.3.2246_56.peg

148. SCH 488128 beta-glucuronidase (SCH_488128_GLCAASE)
   H2O + SCH 488128 → Ezetimibe + D-glucuronate  (cytosol)
   Genes: 1125638.3.2246_56.peg

149. SCH 57871 Glucuronide beta-glucuronidase (SCH_57871_GLC_GLCAASE)
   H2O + SCH 57871 Glucuronide → D-glucuronate + SCH 57871  (cytosol)
   Genes: 1125638.3.2246_56.peg

150. Selenate reductase (2-demethylmenaquinone), periplasmatic (SELRdmqpp)
   2-Demethylmenaquinol 8 [cytosol] + selenate [periplasm] → 2-Demethylmenaquinone 8 [cytosol] + H2O [periplasm] + selenite [periplasm]

151. Selenate reductase (Menaquinol), periplasmatic (SELRmqpp)
   Menaquinol 8 [cytosol] + selenate [periplasm] → H2O [periplasm] + Menaquinone 8 [cytosol] + selenite [periplasm]

152. Nw 1689 Acyl Glucuronide beta-glucuronidase (SFND_1689_GLC_GLCAASE)
   H2O + Nw 1689 Acyl Glucuronide → D-glucuronate + H+ + Nw 1689 (N-Dealkylated Safinamide)  (cytosol)
   Genes: 1125638.3.2246_56.peg

153. Sulfathiazole Glucuronide beta-glucuronidase (SFTZ_GLC_GLCAASE)
   H2O + Sulfathiazole Glucuronide → D-glucuronate + Sulfathiazole  (cytosol)
   Genes: 1125638.3.2246_56.peg

154. simvastatin-acyl-glucuronide beta-glucuronidase (SIMVGLUC_GLCAASE)
   H2O + simvastatin-acyl-glucuronide → D-glucuronate + H+ + simvastatin dihydroxy acid form  (cytosol)
   Genes: 1125638.3.2246_56.peg

155. 2-Sulfamoylacetylphenol Glucuronide beta-glucuronidase (SMAP_GLC_GLCAASE)
   H2O + 2-Sulfamoylacetylphenol Glucuronide → D-glucuronate + H+ + 2-Sulfamoylacetylphenol  (cytosol)
   Genes: 1125638.3.2246_56.peg

156. SN38 glucuronide beta-glucuronidase (SN38G_GLCAASE)
   H2O + SN38 glucuronide → D-glucuronate + H+ + SN-38  (cytosol)
   Genes: 1125638.3.2246_56.peg

157. Sulfinpyrazone Glucuronide beta-glucuronidase (SPZ_GLC_GLCAASE)
   H2O + Sulfinpyrazone Glucuronide → D-glucuronate + Sulfinpyrazone  (cytosol)
   Genes: 1125638.3.2246_56.peg

158. Sulfinpyrazone Sulfone Glucuronide beta-glucuronidase (SPZ_SFN_GLC_GLCAASE)
   H2O + Sulfinpyrazone Sulfone Glucuronide → D-glucuronate + Sulfinpyrazone Sulfone  (cytosol)
   Genes: 1125638.3.2246_56.peg

159. Sitagliptin M3 (Ether Glucuronide Conjugate Of A Hydroxylated Derivative) beta-glucuronidase (STG_M3_GLCAASE)
   H2O + Sitagliptin M3 (Ether Glucuronide Conjugate Of A Hydroxylated Derivative) → D-glucuronate + Sitagliptin  (cytosol)
   Genes: 1125638.3.2246_56.peg

160. Sitagliptin M4 (N-Carbomyl Glucuronide Conjugate) beta-glucuronidase (STG_M4_GLCAASE)
   H2O + H+ + Sitagliptin M4 (N-Carbomyl Glucuronide Conjugate) → CO2 + D-glucuronate + Sitagliptin  (cytosol)
   Genes: 1125638.3.2246_56.peg

161. S-4-Hydroxywarfarin Glucuronate beta-glucuronidase (S_4OH_WARF_GLC_GLCAASE)
   S-4-Hydroxywarfarin Glucuronate + H2O → S-4-Hydroxywarfarin + D-glucuronate + 2 H+  (cytosol)
   Genes: 1125638.3.2246_56.peg

162. S-6-Hydroxywarfarin Glucuronate beta-glucuronidase (S_6OH_WARF_GLC_GLCAASE)
   S-6-Hydroxywarfarin Glucuronate + H2O → S-6-Hydroxywarfarin + D-glucuronate + 2 H+  (cytosol)
   Genes: 1125638.3.2246_56.peg

163. N-(2-Methyl-3-Chlorophenyl)-Anthranilic Acid beta-glucuronidase (TAT_GLCAASE)
   H2O + N-(2-Methyl-3-Chlorophenyl)-Anthranilic Acid → D-glucuronate + H+ + Tolfenamic Acid  (cytosol)
   Genes: 1125638.3.2246_56.peg

164. Troglitazone Glucuronide beta-glucuronidase (TGZ_GLC_GLCAASE)
   H2O + Troglitazone Glucuronide → D-glucuronate + Troglitazone  (cytosol)
   Genes: 1125638.3.2246_56.peg

165. NAD(P) transhydrogenase, periplasmatic (THD2pp), EC 1.6.1.1
   2 H+ [periplasm] + NADH [cytosol] + NADP+ [cytosol] → 2 H+ [cytosol] + NAD+ [cytosol] + NADPH [cytosol]

166. N-(2-Hydroxymethyl-3-Chlorophenyl)-Anthranilic Acid beta-glucuronidase (TLF_A_M1_GLCAASE)
   H2O + N-(2-Hydroxymethyl-3-Chlorophenyl)-Anthranilic Acid → D-glucuronate + H+ + Tolfenamic Acid 2  (cytosol)
   Genes: 1125638.3.2246_56.peg

167. N-(2-Hydroxymethyl-3-Chloro-4-Hydroxyphenyl)-Anthranilic Acid beta-glucuronidase (TLF_A_M2_GLCAASE)
   H2O + N-(2-Hydroxymethyl-3-Chloro-4-Hydroxyphenyl)-Anthranilic Acid → D-glucuronate + H+ + Tolfenamic Acid 2A  (cytosol)
   Genes: 1125638.3.2246_56.peg

168. N-(2-Formyl-3-Chlorophenyl) Anthranilic Acid beta-glucuronidase (TLF_A_M3_GLCAASE)
   H2O + N-(2-Formyl-3-Chlorophenyl) Anthranilic Acid → D-glucuronate + H+ + Tolfenamic Acid 3  (cytosol)
   Genes: 1125638.3.2246_56.peg

169. Tolfenamic Acid M4A beta-glucuronidase (TLF_A_M4A_GLCAASE)
   H2O + Tolfenamic Acid M4A → D-glucuronate + H+ + Tolfenamic Acid 1A  (cytosol)
   Genes: 1125638.3.2246_56.peg

170. N-(2-Methyl-3- Chloro-4-Hydroxyphenyl)-Anthranilic Acid beta-glucuronidase (TLF_A_M4_GLCAASE)
   H2O + N-(2-Methyl-3- Chloro-4-Hydroxyphenyl)-Anthranilic Acid → D-glucuronate + H+ + Tolfenamic Acid 1A  (cytosol)
   Genes: 1125638.3.2246_56.peg

171. Tolfenamic Acid M5A beta-glucuronidase (TLF_A_M5A_GLCAASE)
   H2O + Tolfenamic Acid M5A → D-glucuronate + Tolfenamic Acid 1B  (cytosol)
   Genes: 1125638.3.2246_56.peg

172. Tolfenamic Acid M5B beta-glucuronidase (TLF_A_M5B_GLCAASE)
   H2O + Tolfenamic Acid M5B → D-glucuronate + N-(2-Methyl-3-Chloro-5-Hydroxyphenyl)-Anthranilic Acid  (cytosol)
   Genes: 1125638.3.2246_56.peg

173. N-(2-Methyl-3-Chloro-5-Hydroxyphenyl)-Anthranilic Acid beta-glucuronidase (TLF_A_M5_GLCAASE)
   H2O + N-(2-Methyl-3-Chloro-5-Hydroxyphenyl)-Anthranilic Acid → D-glucuronate + H+ + Tolfenamic Acid 1B  (cytosol)
   Genes: 1125638.3.2246_56.peg

174. N-(2-Carboxy-3-Chlorophenyl)-Anthranilic Acid beta-glucuronidase (TLF_A_M6_GLCAASE)
   H2O + N-(2-Carboxy-3-Chlorophenyl)-Anthranilic Acid → D-glucuronate + H+ + Tolfenamic Acid 4  (cytosol)
   Genes: 1125638.3.2246_56.peg

175. N-(2-Methyl-3-Chloro-4-Metoxyphenyl)-Anthranilic Acid beta-glucuronidase (TLF_A_M9_GLCAASE)
   H2O + N-(2-Methyl-3-Chloro-4-Metoxyphenyl)-Anthranilic Acid → D-glucuronate + H+ + Tolfenamic Acid 1X  (cytosol)
   Genes: 1125638.3.2246_56.peg

176. Telmisartan Glucuronide beta-glucuronidase (TLMS_GLC_GLCAASE)
   H2O + Telmisartan Glucuronide → D-glucuronate + H+ + Telmisartan  (cytosol)
   Genes: 1125638.3.2246_56.peg

177. Tolcapone N-Acetyl Amino Glucuronide beta-glucuronidase (TOLCP_AC_GLC_GLCAASE)
   H2O + Tolcapone N-Acetyl Amino Glucuronide → D-glucuronate + Tolcapone N-Acetyl Amino Metabolite  (cytosol)
   Genes: 1125638.3.2246_56.peg

178. Tolcapone Amine Glucuronide beta-glucuronidase (TOLCP_AM_GLC_GLCAASE)
   H2O + Tolcapone Amine Glucuronide → D-glucuronate + Tolcapone Amine Derivative  (cytosol)
   Genes: 1125638.3.2246_56.peg

179. Tolcapone 3-Beta-D-Glucuronide beta-glucuronidase (TOLCP_GLC_GLCAASE)
   H2O + Tolcapone 3-Beta-D-Glucuronide → D-glucuronate + Tolcapone  (cytosol)
   Genes: 1125638.3.2246_56.peg

180. Tempol 1-O-Glucuronide And 4-O-Glucoside beta-glucuronidase (TPNO_1GLC_4G_GLCAASE)
   H2O + Tempol 1-O-Glucuronide And 4-O-Glucoside → D-glucuronate + H+ + Tempol 4-O-Glucoside  (cytosol)
   Genes: 1125638.3.2246_56.peg

181. Tempol 4-O-Glucuronide beta-glucuronidase (TPNO_4GLC_GLCAASE)
   H2O + Tempol 4-O-Glucuronide → D-glucuronate + H+ + Tempol Hydroxylamine  (cytosol)
   Genes: 1125638.3.2246_56.peg

182. thiomethyl-sulphoxide-acetaminophen-glucuronide beta-glucuronidase (TSACMGLUC_GLCAASE)
   H2O + thiomethyl-sulphoxide-acetaminophen-glucuronide → D-glucuronate + thiomethyl-sulphoxide-conjugate-acetaminophen  (cytosol)
   Genes: 1125638.3.2246_56.peg

183. Eltrombopag M3 (Glucuronide Conjugate) beta-glucuronidase (ELTR_M3_GLCAASE)
   2 S-Adenosyl-L-homocysteine + Eltrombopag M3 (Glucuronide Conjugate) + 4 H+ + 2 NADH → 2 S-Adenosyl-L-methionine + D-glucuronate + 2 NAD+ + Sb-611855 (Intermediate Of M3)  (cytosol)
   Genes: 1125638.3.2246_56.peg

184. glucuronide-conjugate of 3-methoxy-acetaminophen beta-glucuronidase (GLC3MEACP_GLCAASE)
   S-Adenosyl-L-methionine + glucuronide-conjugate of 3-methoxy-acetaminophen + H2O → 3-methoxy-acetaminophen + S-Adenosyl-L-homocysteine + D-glucuronate + H+  (cytosol)
   Genes: 1125638.3.2246_56.peg